# De Novo Triacylglycerol Biosynthesis TG(21:0/a-21:0/i-22:0) (SMP0035632, PW036534)

Organism: Homo sapiens
Category: Metabolic

## Description
A triglyceride (TG, triacylglycerol, TAG, or triacylglyceride) is an ester derived from glycerol and three fatty acids. Triglycerides are the main constituents of body fat in humans and other animals, as well as vegetable fat. They are also present in the blood to enable the bidirectional transference of adipose fat and blood glucose from the liver, and are a major component of human skin oils. (Wikipedia) De novo biosynthesis of triglycerides is also known as the phosphatidic acid pathway, and it is mainly associated with the liver and adipose tissue. All membrane-localized enzymes are coloured dark green in the image. First, dihydroxyacetone phosphate (or glycerone phosphate) from glycolysis is used by the cytosolic enzyme glycerol-3-phosphate dehydrogenase [NAD(+)] to synthesize sn-glycerol 3-phosphate. Second, the mitochondrial outer membrane enzyme glycerol-3-phosphate acyltransferase esterifies an acyl-group to the sn-1 position of sn-glycerol 3-phosphate to form 1-acyl-sn-glycerol 3-phosphate (lysophosphatidic acid or LPA). The next three steps are localized to the endoplasmic reticulum membrane. The enzyme 1-acyl-sn-glycerol-3-phosphate acyltransferase converts LPA into phosphatidic acid (1,2-diacyl-sn-glycerol 3-phosphate) by esterifying an acyl-group to the sn-2 position of the glycerol backbone. Next, magnesium-dependent phosphatidate phosphatase catalyzes the conversion of phosphatidic acid into diacylglycerol. Last, the enzyme diacylglycerol O-acyltransferase synthesizes triacylglycerol from diacylglycerol and a fatty acyl-CoA.

## Steps
1. NADH + Dihydroxyacetone phosphate + Hydrogen Ion => NAD + Glycerol 3-phosphate; catalysed by Glycerol-3-phosphate dehydrogenase [NAD(+)], cytoplasmic (GPD1)
2. Heneicosanoyl-CoA + Glycerol 3-phosphate => Coenzyme A + LPA(21:0/0:0); catalysed by Glycerol-3-phosphate acyltransferase 1, mitochondrial (GPAM)
3. Anteisoheneicosanoyl-CoA + LPA(21:0/0:0) => Coenzyme A + PA(21:0/a-21:0); catalysed by 1-acyl-sn-glycerol-3-phosphate acyltransferase alpha (AGPAT1)
4. PA(21:0/a-21:0) + Water => DG(21:0/a-21:0/0:0) + Phosphate; catalysed by Phosphatidate phosphatase LPIN1 (LPIN1)
5. DG(21:0/a-21:0/0:0) + Isodocosanoyl-CoA => Coenzyme A + TG(21:0/a-21:0/i-22:0); catalysed by Diacylglycerol O-acyltransferase 1 (DGAT1)

## Linked pathways
Glycolysis via Dihydroxyacetone phosphate

## Proteins
Glycerol-3-phosphate acyltransferase 1, mitochondrial (GPAM, Q9HCL2); Glycerol-3-phosphate dehydrogenase [NAD(+)], cytoplasmic (GPD1, P21695); 1-acyl-sn-glycerol-3-phosphate acyltransferase alpha (AGPAT1, Q99943); Diacylglycerol O-acyltransferase 1 (DGAT1, O75907); Phosphatidate phosphatase LPIN1 (LPIN1, Q14693)

## Metabolites
Anteisoheneicosanoyl-CoA; Coenzyme A; DG(21:0/a-21:0/0:0); Dihydroxyacetone phosphate; Glycerol 3-phosphate; Heneicosanoyl-CoA; Hydrogen Ion; Isodocosanoyl-CoA; LPA(21:0/0:0); NAD; NADH; PA(21:0/a-21:0); Phosphate; TG(21:0/a-21:0/i-22:0); Water

## References
PMID 18238778, PMID 21873652, PMID 16214399, PMID 8944226, PMID 24549054, PMID 7772607, PMID 14702039, PMID 17974005